SRR9220738.asm1 (Gibbons-Lab/2021_microbiome_course_data), a genome-scale metabolic model of an organism or community that the file does not name: subsystems with one or two reactions
The model file names no subsystems; reactions are grouped by the subsystem or pathway that their identifiers have in BiGG, VMH, KEGG or MetaCyc, so a group may be only a fragment of its pathway.

- 2-Dehydropantoate ⇌ 3-Methyl-2-oxobutanoate + Formaldehyde in the cytosol. 2-dehydropantoate formaldehyde-lyase (3-methyl-2-oxobutanoate-forming) (EC 2.1.2.11, 4.1.2.12), no gene assigned.
Subsystem: Pantothenate and CoA biosynthesis

- 2-Oxoglutarate + H+ + Isochorismate ⇌ 2-Succinyl-6-hydroxy-2,4-cyclohexadiene-1-carboxylate + CO2 + Pyruvate in the cytosol. 2 succinyl 6 hydroxy 2 4 cyclohexadiene 1 carboxylate synthase (EC 2.2.1.9, 2.5.1.64, 4.1.1.71, 4.1.3.-, 4.2.99.20), no gene assigned.
- All-trans-Heptaprenyl diphosphate + Isopentenyl diphosphate → All-trans-Octaprenyl diphosphate + Diphosphate in the cytosol. R05611, no gene assigned.
Subsystem: Ubiquinone and other terpenoid-quinone biosynthesis

- CoA + 3-Oxoadipyl-CoA → Acetyl-CoA + Succinyl-CoA in the cytosol. 3-oxoadipyl-CoA thiolase (EC 2.3.1.16, 2.3.1.174), no gene assigned.
- 4-Carboxymuconolactone + H+ → 5-Oxo-4,5-dihydrofuran-2-acetate + CO2 in the cytosol. 4 carboxymuconolactone decarboxylase (EC 4.1.1.44), encoded by k141_35_388.
Subsystem: Benzoate degradation

- N-Acetyl-D-glucosamine 6-phosphate ⇌ N-Acetyl-D-glucosamine 1-phosphate in the cytosol. Phosphoacetylglucosamine mutase (EC 5.4.2.3), encoded by k141_23_3.
Subsystem: Aminosugars metabolism

- O-Acetyl-L-serine + Selenide → Acetate + Selenocysteine in the cytosol. O3-Acetyl-L-serine acetate-lyase (adding hydrogen sulfide), cytosol (EC 2.5.1.47), encoded by k141_35_16.
- NADPH + Selenocysteine → L-Alanine + NADP+ + Selenide in the cytosol. Selenocysteine lyase (nadph), encoded by k141_35_282.
Subsystem: Selenoamino acid metabolism

- R Acetoin + CoA + NAD+ → Acetaldehyde + Acetyl-CoA + H+ + NADH in the cytosol. Acetoin dehydrogenase, encoded by k141_35_398.
Subsystem: Alternate Carbon, Butanediol Metabolism

- DAMP + DATP ⇌ 2 DADP in the cytosol. Adenylate kinase (d form), encoded by k141_29_282.
Subsystem: Nucleotides

- Adenosyl cobinamide + H2O ⇌ Adenosyl-cobyric acid + 1-Aminopropan-2-ol in the cytosol. MNXR85327 (EC 3.5.1.90), encoded by k141_15_24.
Subsystem: Vitamins & Cofactor Biosynthesis

- 5-amino-1-(5-phospho-D-ribosyl)imidazole + H2O → 4-Amino-5-hydroxymethyl-2-methylpyrimidine + Glycolaldehyde + 0.5 O2 + Phosphate in the cytosol. 4 amino 5 hydroxymethyl 2 methylpyrimidine synthetase, encoded by k141_35_343.
Subsystem: Coenzymes and prosthetic groups

- O Acetyl L homoserine + Hydrogen sulfide → Acetate + L-Homocysteine + H+ in the cytosol. O-aceytlhomoserine thiol lyase, encoded by k141_35_146 or k141_7_49.
Subsystem: Amino acid metabolism: Cysteine and Methionine metabolism

- 5-amino-1-(5-phospho-D-ribosyl)imidazole + CO2 ⇌ 5-amino-1-(5-phospho-D-ribosyl)imidazole-4-carboxylate + H+ in the cytosol. Phosphoribosylaminoimidazole carboxylase (EC 4.1.1.21), encoded by k141_35_50 or k141_35_51 or (k141_35_50 and k141_35_51).
Subsystem: IMP Biosynthesis

- (S)-3-Methyl-2-oxopentanoate + L-Glutamate ⇌ 2-Oxoglutarate + L-Isoleucine in the cytosol. Branched-chain-amino-acid transaminase, encoded by k141_35_316.
- 2-Oxoglutarate + D-Alanine ⇌ D-Glutamate + Pyruvate in the cytosol. D-alanine transaminase (EC 2.6.1.21), encoded by k141_22_30.
Subsystem: Stickland Reaction

- D-Glyceraldehyde + H+ + NADPH ⇌ Glycerol + NADP+ in the cytosol. Alcohol dehydrogenase  glycerol  NADP (EC 1.1.1.2, 1.1.1.21, 1.1.1.372, 1.1.1.72), encoded by k141_29_259 or k141_4_5 or k141_7_69.
Subsystem: Glycerolipid metabolism

- Acetamide + H2O → Acetate + Ammonium in the cytosol. Amidase (EC 3.5.1.4), encoded by k141_22_51.
- Choline + NAD+ → Betaine aldehyde + H+ + NADH in the cytosol. Choline dehydrogenase (EC 1.1.1.1), encoded by k141_29_259 or k141_7_69.
Subsystem: Other Amino Acid Metabolism

- Chorismate + Ammonium → Anthranilate + H2O + H+ + Pyruvate in the cytosol. Anthranilate synthase 2 (EC 4.1.3.27), encoded by k141_15_60 or k141_35_468 or (k141_15_60 and k141_35_468).
Subsystem: Phenylalanine, tyrosine and tryptophan biosynthesis

- ATP + H+ + Pantetheine 4'-phosphate → Dephospho-CoA + Diphosphate in the cytosol. ATP:pantetheine-4'-phosphate adenylyltransferase (EC 2.7.7.3), encoded by k141_29_162.
Subsystem: Cofactor and Prosthetic Group Biosynthesis, Pantothenate and CoA Biosynthesis

- L-Aspartate + H+ → L-Alanine + CO2 in the cytosol. Aspartate 4-decarboxylase (EC 4.1.1.12), encoded by k141_12_9.
Subsystem: Alanine, aspartate and glutamate metabolism

- Cellobiose + H2O → 2 D-Glucose in the periplasm. Beta glucosidase  periplasmic, encoded by k141_12_28.
Subsystem: Cell Envelope Biosynthesis, Cellulose Metabolism

- Choline + FAD → Betaine aldehyde + FADH2 in the cytosol. Choline dehydrogenase  FAD dependent (EC 1.1.99.1), encoded by k141_35_57.
Subsystem: Other function

- Carbon monoxide + 2 Oxidized ferredoxin + H2O ⇌ CO2 + 2 Reduced ferredoxin + 2 H+ in the cytosol. MNXR26399, no gene assigned.
Subsystem: Carbon metabolism

- Copper [cytosol] + H+ [periplasm] + Potassium [periplasm] → Copper [periplasm] + H+ [cytosol] + Potassium [cytosol]. Copper  Cu2  transport out via proton antiport  periplasm, encoded by k141_33_34.
Subsystem: Heavy Metal Tolerance

- 2 H+ [cytosol] + Menaquinol 7 [cytosol] + 0.5 O2 [cytosol] → H2O [cytosol] + 2 H+ [extracellular space] + Menaquinone 7 [cytosol]. Menaquinol oxidase  71 protons, encoded by k141_22_99.
Subsystem: Membrane bioenergetics

- L-Methionine ⇌ D-Methionine in the cytosol. Methionine racemase, no gene assigned.
- FAD + H2O + D-Methionine → 2-keto-4-methylthiobutyrate + FADH2 + Ammonium in the cytosol. D Amino acid dehydrogenase  D met, no gene assigned.
Subsystem: Alternate Carbon and Nitrogen source, D Amino acids Metabolism

- 7,8-Dihydrofolate + H+ + NADH → NAD+ + 5,6,7,8-Tetrahydrofolate in the cytosol. Dihydrofolate reductase (NAD+) (EC 1.5.1.3), encoded by k141_29_337.
- S Aminomethyldihydrolipoylprotein CH6NS2X + 5,6,7,8-Tetrahydrofolate → Dihydrolipolprotein H2S2X + 5,10-Methylenetetrahydrofolate + Ammonium in the cytosol. Glycine cleavage complex (EC 2.1.2.10), encoded by k141_4_47.
Subsystem: One carbon pool by folate

- Deamino-NAD+ + H2O → AMP + 2 H+ + Nicotinate D-ribonucleotide in the cytosol. Deamino-NAD+ nucleotidohydrolase (EC 3.6.1.22, 3.6.1.9), encoded by k141_4_46.
- ATP + Deamino-NAD+ + L-Glutamine + H2O → AMP + L-Glutamate + H+ + NAD+ + Diphosphate in the cytosol. Nicotinate-mononucleotide adenylyltransferase (EC 6.3.5.1), encoded by k141_33_151.
Subsystem: NAD Metabolism

- 5,6-dihydrouracil + NADP+ ⇌ H+ + NADPH + Uracil in the cytosol. Dihydrouracil dehydrogenase (NADP) (EC 1.3.1.2), encoded by k141_35_340.
Subsystem: Pyrimidine catabolism

- 2,3-diketo-5-methylthio-1-phosphopentane + H2O → 1,2-Dihydroxy-5-(methylthio)pent-1-en-3-one + Phosphate in the cytosol. Enolase-phosphatase E1 (EC 3.1.3.77), no gene assigned.
Subsystem: Methionine Salvage

- ATP + CoA + Tetradecanoate (n-C14:0) → AMP + Diphosphate + Tetradecanoyl-CoA (n-C14:0CoA) in the cytosol. Fatty acid  CoA ligase  tetradecanoate, encoded by k141_22_98 or k141_26_46 or k141_35_293 or k141_35_356 or k141_35_357 or k141_35_479.
- (R)-3-Hydroxybutyryl-CoA + H2O → (R)-3-Hydroxybutanoate + CoA + H+ in the cytosol. R hydroxy acyl CoA thioesterase  C40, encoded by k141_7_57.
Subsystem: Fatty Acid Degradation

- Farnesyl diphosphate + Isopentenyl diphosphate → Geranylgeranyl diphosphate + Diphosphate in the cytosol. Farnesyltranstransferase (EC 2.5.1.29), encoded by k141_33_127 or k141_3_18.
Subsystem: Cholesterol metabolism

- Glutaryl-CoA mitochondria ⇌ Crotonoyl-CoA + CO2 + H+ in the cytosol. GCDH, no gene assigned.
Subsystem: Lysine degradation

- Adenosyl cobinamide + GTP ⇌ Adenosyl cobinamide phosphate + GDP + H+ in the cytosol. GDOCBIK, no gene assigned.
Subsystem: Vitamin B12 and protoheme metabolism

- D-Glucuronate + H2O + NAD+ ⇌ D-Glucarate + 2 H+ + NADH in the cytosol. Glucoronate dehydrogenase, no gene assigned.
Subsystem: Alternate Carbon, Ascorbate and Aldarate Metabolism

- Beta-1,3/1,4-glucan (Barley, n=4, Glc beta1->3,4 Glc) + 3 H2O → 4 D-Glucose in the cytosol. Glucan hydrolysis by beta-1,4- and beta-1,3 glucosidase, encoded by k141_12_28 or k141_12_37.
- Beta-1,3/1,4-glucan (Barley, n=6, Glc beta1->3,4 Glc) + 5 H2O → 6 D-Glucose in the cytosol. Glucan hydrolysis by beta-1,4- and beta-1,3 glucosidase, encoded by k141_12_28 or k141_12_37.
Subsystem: Glucan Metabolism

- 4-Aminobutanoate [cytosol] + L-Glutamate [extracellular space] ⇌ 4-Aminobutanoate [extracellular space] + L-Glutamate [cytosol]. 4-aminobutyrate/glutamate antiport, no gene assigned.
Subsystem: Putative Transporters

- 2 Reduced glutathione + Hydrogen peroxide → Oxidized glutathione + 2 H2O in the cytosol. Glutathione peridoxase (EC 1.11.1.9), encoded by k141_26_46.
Subsystem: Glutathione metabolism

- H+ + NADPH ⇌ Hydrogen + NADP+ in the cytosol. Bidirectional [NiFe] Hydrogenase (EC 1.12.1.3, 1.12.1.5), no gene assigned.
Subsystem: Hydrogen production

- Mercaptopyruvate + Sulfite → Pyruvate + Thiosulfate in the cytosol. 3-Mercaptopyruvate:Cyanide Sulfurtransferase, no gene assigned.
Subsystem: Sulfite metabolism

- Isocitrate + NAD+ ⇌ 2-Oxoglutarate + CO2 + NADH in the cytosol. Isocitrate dehydrogenase (NAD) (EC 1.1.1.286, 1.1.1.41), encoded by k141_4_50.
Subsystem: Citrate cycle (TCA cycle)

- Acetyl-CoA + 17 H+ + 6 Malonyl CoA + 12 NADPH → 6 CO2 + 7 CoA + 5 H2O + 12 NADP+ + Tetradecanoate (n-C14:0) in the cytosol. B-ketoacyl synthetase (n-C14:0) (EC 2.3.1.41), encoded by k141_35_321.
Subsystem: Lipids

- Acetyl-CoA + 20 H+ + 7 Malonyl CoA + 14 NADPH → 7 CO2 + 8 CoA + 6 H2O + Hexadecanoate (n-C16:0) + 14 NADP+ in the cytosol. B-ketoacyl synthetase (palmitate, n-C16:0) (EC 2.3.1.41, 2.3.1.85), encoded by k141_35_321.
Subsystem: Fatty acid elongation

- 2-Oxoglutarate + L-Lysine ⇌ L 2 Aminoadipate 6 semialdehyde + L-Glutamate in the cytosol. R00457, no gene assigned.
Subsystem: L-alpha-aminoadipic acid (L-AAA) biosynthesis

- H2O + Laminaribiose → 2 D-Glucose in the cytosol. Laminaribiase, encoded by k141_12_28 or k141_12_37.
Subsystem: Laminarine Metabolism

- D-Mannose ⇌ D-Glucose in the cytosol. Manose epimerase, encoded by k141_33_52.
Subsystem: Alternate Carbon

- 2-C-methyl-D-erythritol 2,4-cyclodiphosphate + Reduced ferredoxin + H+ ⇌ Oxidized ferredoxin + 1-hydroxy-2-methyl-2-(E)-butenyl 4-diphosphate + H2O in the cytosol. MECDPDH4E, encoded by k141_3_21.
- 2-C-methyl-D-erythritol 2,4-cyclodiphosphate + NADPH → 1-hydroxy-2-methyl-2-(E)-butenyl 4-diphosphate + H2O + NADP+ in the cytosol. 2C-methyl-D-erythritol 2,4 cyclodiphosphate dehydratase, encoded by k141_3_21.
Subsystem: Terpenoid backbone biosynthesis

- Methanethiol + 3 H2O + 3 NADP+ ⇌ 4 H+ + Methanesulfonate + 3 NADPH in the cytosol. Metanesulfonate reductase  NADPH2 (EC 1.8.2.2), no gene assigned.
- 2 H+ + Adenosine 3',5'-bisphosphate + Sulfate ⇌ H2O + 3'-Phosphoadenylyl sulfate in the cytosol. PAPSSH (EC 3.6.2.2), no gene assigned.
Subsystem: Sulfur metabolism

- 2 H+ + 5,10-Methylenetetrahydrofolate + NADPH → 5-Methyltetrahydrofolate + NADP+ in the cytosol. 5, 10 methylenetetrahydrofolate reductase NADPH (EC 1.5.1.20), encoded by k141_35_333.
Subsystem: Cofactor biosynthesis: Folate biosynthesis

- H+ + Nicotinate + 5-Phospho-alpha-D-ribose 1-diphosphate ⇌ Nicotinate D-ribonucleotide + Diphosphate in the cytosol. NAPRTase (rev) (EC 2.4.2.11), encoded by k141_29_168.
Subsystem: Nicotinate and nicotinamide metabolism

- Nitrite [cytosol] ⇌ Nitrite [extracellular space]. Nitrite transport, extracellular, no gene assigned.
- Zinc [extracellular space] → Zinc [cytosol]. Cation Diffusion Facilitator (Cdf) Tcdb:2.A.4.2.3, encoded by k141_35_373.
Subsystem: Channel-type facilitator

- H+ + Ammonia ⇌ Ammonium in the cytosol. Ammomnium proton dissociation, spontaneous (no gene).
Subsystem: Other

- Nitrate [extracellular space] ⇌ Nitrate [cytosol]. Nitrate transport, extracellular, no gene assigned.
Subsystem: NO3 transport

- ATP + H2O → ADP + H+ + Phosphate in the cytosol. Nucleoside-triphosphatase (ATP) (EC 3.6.1.15, 3.6.1.3, 3.6.1.5, 3.6.1.8, 3.6.3.1, 3.6.3.10, 3.6.3.11, 3.6.3.12, 3.6.3.14, 3.6.3.15, 3.6.3.16, 3.6.3.17, 3.6.3.18, 3.6.3.19, 3.6.3.2, 3.6.3.20, 3.6.3.21, 3.6.3.22, 3.6.3.23, 3.6.3.24, 3.6.3.25, 3.6.3.26, 3.6.3.27, 3.6.3.28, 3.6.3.29, 3.6.3.3, 3.6.3.30, 3.6.3.31, 3.6.3.32, 3.6.3.33, 3.6.3.34, 3.6.3.35, 3.6.3.36, 3.6.3.37, 3.6.3.38, 3.6.3.39, 3.6.3.4, 3.6.3.40, 3.6.3.41, 3.6.3.42, 3.6.3.43, 3.6.3.44, 3.6.3.46, 3.6.3.47, 3.6.3.48, 3.6.3.49, 3.6.3.5, 3.6.3.50, 3.6.3.51, 3.6.3.52, 3.6.3.53, 3.6.3.54, 3.6.3.6, 3.6.3.7, 3.6.3.8, 3.6.3.9, 3.6.4.1, 3.6.4.10, 3.6.4.11, 3.6.4.12, 3.6.4.13, 3.6.4.2, 3.6.4.3, 3.6.4.4, 3.6.4.5, 3.6.4.6, 3.6.4.7, 3.6.4.8, 3.6.4.9), encoded by k141_18_8.
- ATP + H2O → ADP + H+ + Phosphate in the cytosol. ATP maintenance requirement (EC 3.6.1.15, 3.6.1.3, 3.6.1.5), no gene assigned.
Subsystem: Biomass and maintenance functions

- Nitrate + Reduced thioredoxin → H2O + Nitrite + Oxidized thioredoxin in the cytosol. NTRARz, encoded by k141_26_46.
Subsystem: Nitrite metabolism

- ATP [cytosol] + H2O [cytosol] + Ornithine [extracellular space] → ADP [cytosol] + H+ [cytosol] + Ornithine [cytosol] + Phosphate [cytosol]. Ornithine transport via ABC system (EC 3.6.3.21), encoded by k141_35_33.
Subsystem: ORN transport

- ATP + Bicarbonate + Pyruvate → ADP + H+ + Oxaloacetate + Phosphate in the cytosol. Pyruvate carboxylase (EC 6.4.1.1), encoded by k141_29_194.
- Dihydrolipoamide + NAD+ → H+ + Lipoamide + NADH in the cytosol. Pyruvate dehydrogenase (dihydrolipoamide dehydrogenase) reversible (EC 1.8.1.4), encoded by k141_26_45 or k141_33_193.
Subsystem: TCA cycle

- CoA + FMN C17H19N4O9P + H+ + Pyruvate → Acetyl-CoA + CO2 + Reduced FMN in the cytosol. PDH2, no gene assigned.
Subsystem: Glycolysis

- H2O + O2 + Phenethylamine → Hydrogen peroxide + Ammonium + Phenylacetaldehyde in the cytosol. Phenethylamine oxidase (EC 1.4.3.21, 1.4.3.22, 1.4.3.4, 1.4.3.6), no gene assigned.
Subsystem: Phenylalanine metabolism

- Phenylethyl alcohol + Pyrroloquinoline-quinone + H+ → Phenylacetaldehyde + Reduced pyrroloquinoline-quinone in the periplasm. PhenylethylalcoholPQQ oxidoreductase, no gene assigned.
Subsystem: Aromatic Compounds Degradation, Phenylacetyl CoA Catabolom

- Bicarbonate + Phosphoenolpyruvate → Oxaloacetate + Phosphate in the cytosol. Phosphoenolpyruvate carboxylase, encoded by k141_15_47.
Subsystem: Pyruvate metabolism/TCA Reactions

- D-Fructose 6-phosphate + Phosphate → Acetyl phosphate + D-Erythrose 4-phosphate + H2O in the cytosol. Phosphoketolase (fructose-6-phosphate utilizing), encoded by k141_35_254.
Subsystem: Calvin cycle/Pentose phosphate pathway

- ATP + Bicarbonate + Propanoyl-CoA → ADP + H+ + (S)-Methylmalonyl-CoA + Phosphate in the cytosol. Propionyl-CoA carboxylase (EC 6.4.1.3), encoded by k141_29_195 or (k141_29_194 and k141_29_195).
Subsystem: Propanoate metabolism

- 47 GDP + Polyphosphate 50 → 47 GTP + Inorganic triphosphate in the cytosol. Polyphosphate utilization  GDP dependent, encoded by k141_29_66.
- 47 ATP + Inorganic triphosphate ⇌ 47 ADP + Polyphosphate 50 in the cytosol. Polyphosphate kinase  PolyP synthesis, encoded by k141_29_66.
Subsystem: Inorganic polyphosphates metabolism

- D-4'-Phosphopantothenate + ATP + L-Cysteine → N-((R)-4-Phosphopantothenoyl)-L-cysteine + AMP + H+ + Diphosphate in the cytosol. 4'-Phosphopantothenate:L-cysteine ligase (EC 6.3.2.5), encoded by k141_35_10.
Subsystem: CoA Biosynthesis

- Alpha-D-Ribose 5-phosphate + Uracil → H2O + Pseudouridine 5 phosphate in the cytosol. Pseudouridylate synthase, encoded by k141_33_13 or k141_7_4.
Subsystem: Translation

- H2O + Raffinose → D-Fructose + Melibiose in the cytosol. Raffinose hydrolyzing enzyme (EC 3.2.1.26), encoded by k141_3_14.
Subsystem: Raffinose Metabolism

- H2O + Raffinose → D-Fructose + Melibiose in the periplasm. Raffinose hydrolase (EC 3.2.1.26), encoded by k141_3_14.
Subsystem: Alternate Carbon source

- H+ + NADPH + Succinyl-CoA ⇌ CoA + NADP+ + Succinic semialdehyde in the cytosol. Succinyl-coA reductase (NADPH) (EC 1.2.1.76), encoded by k141_29_259.
Subsystem: Oxidoreduction of electron transfer metabolites

- 3 H2O + Hydrogen sulfide + 3 NADP+ ⇌ 5 H+ + 3 NADPH + Sulfite in the cytosol. Sulfite reductase  NADPH2 (EC 1.8.1.2), no gene assigned.
Subsystem: Phosphate and sulfur

- L-Cysteine + 1-deoxy-D-xylulose + L-Tyrosine → 4-Hydroxy-benzyl alcohol + 4-Methyl-5-(2-hydroxyethyl)-thiazole + CO2 + H2O + 2 H+ + Ammonium + Pyruvate in the cytosol. THZSN, encoded by k141_29_8.
Subsystem: Thiamin Biosynthesis

- 2-Oxoglutarate + L-Tryptophan ⇌ L-Glutamate + Indolepyruvate in the cytosol. Tryptophan transaminase (EC 2.6.1.27), encoded by k141_12_9 or k141_26_32 or k141_29_136 or k141_29_185.
Subsystem: Tryptophan metabolism

- UDP-N-acetyl-D-glucosamine ⇌ UDP-N-acetyl-D-galactosamine in the cytosol. UDP-N-acetylglucosamine 4-epimerase (EC 5.1.3.2, 5.1.3.7), encoded by k141_29_340.
Subsystem: Aminosugar metabolism

- Undecaprenyl-diphospho-N-acetylmuramoyl-L-alanyl-gamma-D-glutamyl-L-lysyl-D-alanyl-D-alanine + UDP-N-acetyl-D-glucosamine → H+ + Undecaprenyl-diphospho-N-acetylmuramoyl-(N-acetylglucosamine)-L-alanyl-gamma-D-glutamyl-L-lysyl-D-alanyl-D-alanine + UDP in the cytosol. UDP-N-acetylglucosamine-N-acetylmuramyl-(pentapeptide)pyrophosphoryl-undecaprenol N-acetylglucosamine transferase (EC 2.4.1.227), encoded by k141_33_49.
Subsystem: Peptidoglycan Metabolism